Fatty acid oxidation in Enterococcus faecalis B1376
Subsystem of AGORA2 Enterococcus faecalis B1376, a genome-scale metabolic model of Enterococcus faecalis B1376, version 2.01. It holds 3 reactions and 5 genes.

1. Acetyl Coenzyme A Carboxylase, EC 6.4.1.2
   Acetyl-CoA + ATP + Bicarbonate → ADP + H+ + Malonyl-CoA + phosphate  (cytosol)
   Genes: QAK_RS19735

2. Malonyl Coenzyme A-Acp Transacylase, EC 2.3.1.85
   acyl carrier protein + Malonyl-CoA ⇌ CoA + Malonyl-[acyl-carrier protein]  (cytosol)
   Genes: QAK_RS12440

3. Acetyl Coenzyme A Acp Transacylase, EC 2.3.1.38
   acyl carrier protein + Acetyl-CoA ⇌ Acetyl-ACP + CoA  (cytosol)
   Genes: (QAK_RS12655 or QAK_RS12430) and QAK_RS12455